Unassigned in Escherichia coli TW00353
Subsystem of AGORA2 Escherichia coli TW00353, a genome-scale metabolic model of Escherichia coli TW00353, version 2.01. It holds 5 reactions and 4 genes.

1. Propanoate:CoA ligase (AMP-forming) irreversible (r0318i)
   ATP + H+ + Propionate -> Propinol adenylate + Diphosphate  (cytosol)
   Genes: BD92_RS01930

2. Propinol Adenylate:Coa Ligase (AMP-Forming) Ec:6.2.1.17 Ec:6.2.1.1 (r0220)
   Propinol adenylate + CoA <-> AMP + H+ + Propanoyl-CoA  (cytosol)
   Genes: BD92_RS01930
   MetaNetX MNXR5630

3. ATP:(R)-Glycerate 3-Phosphotransferase Ec:2.7.1.31 (r0339)
   ATP + D-glycerate -> 3-Phospho-D-glycerate + ADP + H+  (cytosol)
   Genes: BD92_RS19930
   MetaNetX MNXR2756

4. Isocitrate:NADP+ Oxidoreductase (Decarboxylating) Ec:1.1.1.42 (r0422)
   Isocitrate + NADP+ <-> oxalatosuccinate(3-) + H+ + NADPH  (cytosol)
   Genes: BD92_RS16605 or BD92_RS27100
   KEGG R01899; MetaNetX MNXR105340

5. Oxalosuccinate:NADP+ Oxidoreductase (Decarboxylating) Ec:1.1.1.42 (r0082)
   oxalatosuccinate(3-) + H+ -> 2-Oxoglutarate + CO2  (cytosol)
   Genes: BD92_RS16605 or BD92_RS27100
   KEGG R00268; MetaNetX MNXR105305